Terpenoid backbone biosynthesis in Acidilobus saccharovorans (strain DSM 16705 / VKM B-2471 / 345-15)
Subsystem of Path2Models BMID000000141245, a genome-scale metabolic model of Acidilobus saccharovorans (strain DSM 16705 / VKM B-2471 / 345-15). It holds 12 reactions and 19 genes.
The model assigns no subsystems; reactions are grouped by the KEGG pathway of their KEGG reaction, so a group may be only a fragment of its pathway. Arrows are two-way because the pipeline did not curate directions.

reaction | equation | compartment | EC | gene rule | PMID
acetyl-CoA:acetoacetyl-CoA C-acetyltransferase (thioester-hydrolysing, carboxymethyl-forming) | H(+) + CoA + (3S)-3-hydroxy-3-methylglutaryl-CoA(5-) ⇌ acetoacetyl-CoA(4-) + H2O + acetyl-CoA(4-) | intracellular | 2.3.3.10, 4.1.3.5 | ASAC_RS05235 [ASAC_1035] | -
Acetyl-CoA:acetyl-CoA C-acetyltransferase | CoA + acetoacetyl-CoA(4-) ⇌ 2 acetyl-CoA(4-) | intracellular | 2.3.1.16, 2.3.1.9 | ASAC_RS00120 [ASAC_0026] or ASAC_RS01650 [ASAC_0321] or ASAC_RS05240 [ASAC_1036] or ASAC_RS06395 [ASAC_1261] or ASAC_RS06400 [ASAC_1262] | -
ATP:(R)-mevalonate 5-phosphotransferase | H(+) + (R)-5-phosphonatomevalonate(3-) + ADP ⇌ ATP + (R)-mevalonate | intracellular | 2.7.1.36 | mvk [ASAC_1438] or MetaCyc_GH9G_1486_MONOMER | -
(R)-Mevalonate:NADP+ oxidoreductase (CoA acylating) | 2 H(+) + (3S)-3-hydroxy-3-methylglutaryl-CoA(5-) + 2 NADPH ⇌ CoA + (R)-mevalonate + 2 NADP(+) | intracellular | 1.1.1.34 | hmgA [ASAC_1038] or MetaCyc_GH9G_1072_MONOMER | -
(R)-Mevalonate:NAD+ oxidoreductase (CoA-acetylating) | 2 H(+) + 2 NADH(2-) + (3S)-3-hydroxy-3-methylglutaryl-CoA(5-) ⇌ CoA + (R)-mevalonate + 2 NAD(+) | intracellular | 1.1.1.88 | hmgA [ASAC_1038] | -
Isopentenyl-diphosphate delta3-delta2-isomerase | Dimethylallyl diphosphate ⇌ Isopentenyl diphosphate | intracellular | 5.3.3.2 | fni [ASAC_0331] or MetaCyc_GH9G_343_MONOMER | -
GPPSYN-RXN | Dimethylallyl diphosphate + Isopentenyl diphosphate ⇌ Geranyl diphosphate + diphosphate(3-) | intracellular | 2.5.1.1, 2.5.1.10, 2.5.1.29 | ASAC_RS01705 [ASAC_0332] or MetaCyc_GH9G_874_MONOMER | -
Geranyl-diphosphate:isopentenyl-diphosphate geranyltrans-transferase | Geranyl diphosphate + Isopentenyl diphosphate ⇌ diphosphate(3-) + Farnesyl diphosphate | intracellular | 2.5.1.1, 2.5.1.10, 2.5.1.29 | ASAC_RS01705 [ASAC_0332] or MetaCyc_GH9G_874_MONOMER or MetaCyc_GH9G_344_MONOMER | -
trans,trans-Farnesyl-diphosphate:isopentenyl-diphosphate farnesyltranstransferase | Farnesyl diphosphate + Isopentenyl diphosphate ⇌ diphosphate(3-) + Geranylgeranyl diphosphate | intracellular | 2.5.1.29 | ASAC_RS01705 [ASAC_0332] or MetaCyc_GH9G_404_MONOMER | -
geranylgeranyl-diphosphate:isopentenyl-diphosphate cistransferase (adding 7 isopentenyl units) | H(+) + Geranylgeranyl diphosphate + 7 Isopentenyl diphosphate ⇌ 7 diphosphate(3-) + tritrans,heptacis-undecaprenyl diphosphate | intracellular | 2.5.1.89 | ASAC_RS06415 [ASAC_1265] | -
(2E,6E)-farnesyl-diphosphate:isopentenyl-diphosphate cistransferase (adding 8 isopentenyl units) | Farnesyl diphosphate + 8 Isopentenyl diphosphate ⇌ 8 diphosphate(3-) + Undecaprenyl diphosphate | intracellular | 2.5.1.31 | MetaCyc_GH9G_1309_MONOMER | -
isopentenyl phosphate kinase | ADP + Isopentenyl diphosphate ⇌ isopentenyl phosphate + ATP | intracellular | 2.7.4.26 | MetaCyc_GH9G_932_MONOMER | -

Genes: ASAC_RS00120, ASAC_RS01650, ASAC_RS05240, ASAC_RS06395, ASAC_RS06400, ASAC_RS05235, mvk, MetaCyc_GH9G_1486_MONOMER, hmgA, MetaCyc_GH9G_1072_MONOMER, fni, MetaCyc_GH9G_343_MONOMER, ASAC_RS01705, MetaCyc_GH9G_874_MONOMER, MetaCyc_GH9G_344_MONOMER, MetaCyc_GH9G_404_MONOMER, ASAC_RS06415, MetaCyc_GH9G_1309_MONOMER, MetaCyc_GH9G_932_MONOMER